Gut microbiome atlas model msp_0554: Ubiquinone and other terpenoid-quinone biosynthesis
Organism: Anaerostipes hadrus 2 (metagenomic species pangenome msp_0554)
8 reactions.
The model file names no subsystems; reactions are grouped by the subsystem or pathway that their identifiers have in BiGG, VMH, KEGG or MetaCyc, so a group may be only a fragment of its pathway.

reaction | equation | compartment | EC | gene rule | PMID
L-Tyrosine:2-oxoglutarate aminotransferase | 2-Oxoglutarate + L-Tyrosine <-> L-Glutamate + p-hydroxyphenylpyruvate | cytosol | 2.6.1.1, 2.6.1.1, 2.6.1.9, 2.6.1.5, 2.6.1.57, 2.6.1.9 | - | -
rxn03397 | S-Adenosyl-L-methionine + 2-Octaprenyl-6-methoxy-1,4-benzoquinone -> S-Adenosyl-homocysteine + H+ + 2-Octaprenyl-3-methyl-6-methoxy-1,4-benzoquinone | cytosol | 2.1.1.- | - | -
Hydroxybenzoate octaprenyltransferase | 4-Hydroxybenzoate + Farnesylfarnesylgeraniol -> PPi + 3-Octaprenyl-4-hydroxybenzoate | cytosol | 2.5.1.- | - | -
Octaprenyl-hydroxybenzoate decarboxylase | H+ + 3-Octaprenyl-4-hydroxybenzoate -> CO2 + 2-Octaprenylphenol | cytosol | 4.1.1.- | - | -
rxn04674 | S-Adenosyl-L-methionine + Demethylphylloquinone -> S-Adenosyl-homocysteine + H+ + Vitamin K1 | cytosol | 2.1.1.- | - | -
s-adenosylmethione:2-demethylmenaquinol methyltransferase | S-Adenosyl-L-methionine + H+ + 2dmmq7 -> S-Adenosyl-homocysteine + mql7 | cytosol | 2.1.1.- | - | -
rxn11642 | CO2 + 2-Polyprenylphenol <-> H+ + 4-Hydroxy-3-polyprenylbenzoate | cytosol | 4.1.1.- | - | -
2-succinyl-5-enolpyruvyl-6-hydroxy-3-cyclohexene-1-carboxylate | 2-Oxoglutarate + H+ + Isochorismate -> CO2 + 2-Succinyl-5-enolpyruvyl-6-hydroxy-3-cyclohexene-1-carboxylate | cytosol | 2.2.1.9 | - | -